Rhodobacter sphaeroides 265 (YiannisVasilas/Project), a genome-scale metabolic model of Cereibacter sphaeroides: subsystems with one or two reactions
The model file names no subsystems; reactions are grouped by the subsystem or pathway that their identifiers have in BiGG, VMH, KEGG or MetaCyc, so a group may be only a fragment of its pathway.

Fluorobenzoate degradation
1. cystathionine gamma-synthase, EC 2.5.1.48
   O-Acetyl-L-homoserine + Selenocysteine ⇌ Acetate + H + Selenocystathionine  (cytosol)
   Genes: 110_9 or 16_21 or 113_24 or 118_42

L-lysine biosynthesis I
1. dihydrodipicolinate synthase, EC 4.2.1.52
   Pyruvate + L-Aspartate4-semialdehyde → 2 H2O + H + L-2,3-Dihydrodipicolinate  (cytosol)

Cyanoamino acid metabolism
1. acetamidase/formamidase, EC 3.5.1.49
   H2O + Formamide → NH3 + Formate  (cytosol)
   Genes: 112_111

Chloroalkane and chloroalkene degradation
1. nitrogenase molybdenum-iron protein beta chain, EC 1.18.6.1
   H2O + ATP + H + Reducedferredoxin + Acetylene ⇌ ADP + Orthophosphate + Oxidizedferredoxin + Ethylene  (cytosol)
   Genes: 6_28 or 6_27 or 6_29 or 115_72 or 58_1 or 66_41 or 6_31 or 6_30

(aminomethyl)phosphonate degradation
1. putative manganese-dependent inorganic pyrophosphatase, EC 3.6.1.1
   H2O + Diphosphate → 2 Orthophosphate + H  (cytosol)
   Genes: 133_29 or 131_35 or 16_26 or 38_12 or 107_25 or 107_26 or 132_15

polyphosphate metabolism
1. polyphosphate kinase, EC 2.7.4.1
   ATP + Orthophosphate → ADP + Diphosphate  (cytosol)
   Genes: 129_45 or 130_47

pentose phosphate pathway (oxidative branch) I
1. glucose-6-phosphate 1-dehydrogenase, EC 1.1.1.49
   NADP + D-Glucose6-phosphate ⇌ NADPH + H + D-Glucono-1,5-lactone6-phosphate  (cytosol)
   Genes: 128_11 or 128_12

Cofactor biosynthesis: Vitamin B12
1. precorrin 6A synthase, EC 2.1.1.152
   S-Adenosyl-L-homocysteine + Acetate + H + Precorrin6X ⇌ H2O + S-Adenosyl-L-methionine + Precorrin5  (cytosol)
   Genes: 128_95

beta-alanine biosynthesis II
1. acyl-CoA sythetase, EC 6.2.1.17
   ATP + CoA + Propanoate → Diphosphate + AMP + Propanoyl-CoA  (cytosol)
   Genes: 38_18 or 7_3

conversion of succinate to propanoate
1. methylmalonyl-CoA carboxy-lyase, EC 4.1.1.9
   L-erythro-3-Methylmalyl-CoA ⇌ Glyoxylate + Propanoyl-CoA  (cytosol)

trehalose biosynthesis I
1. OtsA trehalose-6-phosphate synthase, EC 2.4.1.15
   UDP-glucose + D-Glucose6-phosphate ⇌ UDP + H + alpha,alpha'-Trehalose6-phosphate  (cytosol)
   Genes: 68_6 or 68_7

starch degradation III
1. glycogen phosphorylase, EC 2.4.1.1
   Orthophosphate + Glycogen → D-Glucose1-phosphate  (cytosol)
   Genes: 90_1 or 59_1

Tryptophan metabolism
1. 2-oxoglutarate dehydrogenase E1 component, EC 1.2.4.2
   NAD + CoA + 2-Oxoadipate → NADH + CO2 + Glutaryl-CoA  (cytosol)
   Genes: 115_34 or 84_15 or 68_24

rubber biosynthesis
1. undecaprenyl pyrophosphate synthetase, EC 2.5.1.31
   H + Isopentenyldiphosphate + trans,trans-Farnesyldiphosphate → Diphosphate + trans,trans,cis-Geranylgeranyldiphosphate  (cytosol)
   Genes: 111_18

superpathway of branched chain amino acid biosynthesis
1. ketol-acid reductoisomerase, EC 1.1.1.86
   NADP + (R)-2,3-Dihydroxy-3-methylbutanoate ⇌ NADPH + H + (S)-2-Acetolactate  (cytosol)
   Genes: 110_23

superpathway of (Kdo)2-lipid A biosynthesis
1. sugar phosphate isomerase, EC 5.3.1.13
   D-Arabinose5-phosphate ⇌ D-Ribulose5-phosphate  (cytosol)
   Genes: 114_48

C5-Branched dibasic acid metabolism
1. (2S)-2-hydroxy-2-methylbutanedioate pyruvate-lyase, EC 4.1.3.22
   Citramalate ⇌ Pyruvate + Acetate  (cytosol)
2. aconitate decarboxylase, EC 4.1.1.6
   cis-aconitate → CO2 + itaconate  (cytosol)
   Genes: 73_115

acetoin degradation
1. acetyl-CoA:acetoin O-acetyltransferase, EC 2.3.1.190
   NAD + CoA + Acetoin → NADH + Acetyl-CoA + H + Acetaldehyde  (cytosol)

L-idonate degradation
1. D-Gluconate:NAD+ 5-oxidoreductase, EC 1.1.1.69
   NADP + D-Gluconicacid ⇌ NADPH + H + 5-Dehydro-D-gluconate  (cytosol)
   Genes: 133_81 or 69_61 or 113_79 or 136_14 or 87_27 or 113_60 or 133_74

2-deoxy-D-glucose 6-phosphate degradation
1. 2-Deoxy-D-glucose 6-phosphate phosphohydrolase, EC 3.1.3.68
   H2O + 2-Deoxy-D-glucose 6-phosphate → Orthophosphate + 2-Deoxy-D-glucose  (cytosol)

Inositol phosphate metabolism
1. 5-dehydro-2-deoxygluconokinase, EC 2.7.1.92
   ATP + 2-Deoxy-5-keto-D-gluconicacid → ADP + 6-phospho-5-dehydro-2-deoxy-D-gluconate  (cytosol)
   Genes: 83_15 or 74_18

Aminobenzoate degradation
1. acylphosphatase, EC 3.6.1.7
   H2O + benzoyl phosphate → Orthophosphate + Benzoate  (cytosol)
   Genes: 87_39

Steroid degradation
1. steroid Delta-isomerase, EC 5.3.3.1
   androst-5-ene-3,17-dione → androst-4-ene-3,17-dione  (cytosol)
   Genes: 115_89 or 73_44
2. steroid Delta-isomerase, EC 5.3.3.1
   NAD + cholesterol → NADH + H + cholest-4-en-3-one  (cytosol)
   Genes: 115_89 or 73_44

Isoquinoline alkaloid biosynthesis
1. codeinone reductase (NADPH), EC 1.1.1.247
   NADP + codeine → NADPH + H + codeinone  (cytosol)
   Genes: 133_36

Drug metabolism - cytochrome P450
1. flavin-containing monooxygenase, EC 1.14.13.8
   NADPH + Oxygen + H + tamoxifen → H2O + NADP + tamoxifen N-oxide  (cytosol)
   Genes: 115_65

Arachidonic acid metabolism
1. prostaglandin-endoperoxide synthase, EC 1.14.99.1
   H2O + AH2 + (5Z,8Z,11Z,14Z)-eicosatetraenoate → A + prostaglandin G2  (cytosol)
   Genes: 113_64
2. prostaglandin-endoperoxide synthase, EC 1.14.99.1
   2 Oxygen + prostaglandin H2 → prostaglandin G2  (cytosol)
   Genes: 113_64

Novobiocin biosynthesis
1. decarbamoylnovobiocin carbamoyltransferase, EC 2.1.3.12
   Carbamoylphosphate + descarbamoylnovobiocin → Orthophosphate + novobiocin  (cytosol)
   Genes: 9_56

dTDP-3-acetamido-alpha-D-fucose biosynthesis
1. dTDP-3-amino-3,6-dideoxy-alpha-D-galactopyranose 3-N-acetyltransferase, EC 2.3.1.197
   Acetyl-CoA + dTDP-3-amino-3,6-dideoxy-alpha-D-galactopyranose → CoA + dTDP-3-acetamido-3,6-dideoxy-alpha-D-galactopyranose  (cytosol)
   Genes: 113_128
2. dTDP-3-amino-3,6-dideoxy-alpha-D-galactopyranose transaminase, EC 2.6.1.90
   2-Oxoglutarate + dTDP-3-amino-3,6-dideoxy-alpha-D-galactopyranose → L-Glutamate + dTDP-3-dehydro-6-deoxy-alpha-D-galactose  (cytosol)
   Genes: 113_130 or 113_132

Butirosin and neomycin biosynthesis
1. L-glutamine:2-deoxy-scyllo-inosose aminotransferase, EC 2.6.1.100
   L-Glutamine + 2-deoxy-L-scyllo-inosose → 2-oxoglutaramate + 2-deoxy-scyllo-inosamine  (cytosol)
   Genes: 113_130 or 113_132
2. L-glutamine:3-amino-2,3-dideoxy-scyllo-inosose aminotransferase, EC 2.6.1.101
   L-Glutamine + 3-amino-2,3-dideoxy-scyllo-inosose → 2-deoxy-scyllo-inosamine + 2-deoxystreptamine  (cytosol)
   Genes: 113_130 or 113_132

kanosamine biosynthesis II
1. 3-dehydro-glucose-6-phosphate---glutamate transaminase, EC 2.6.1.104
   2-Oxoglutarate + D-kanosamine 6-phosphate → L-Glutamate + 3-dehydro-D-glucose 6-phosphate  (cytosol)
   Genes: 113_130 or 113_132

Polyketide sugar unit biosynthesis
1. dTDP-3-amino-3,4,6-trideoxy-alpha-D-glucose transaminase, EC 2.6.1.106
   L-Glutamate + dTDP-3-dehydro-4,6-dideoxy-alpha-D-glucose → 2-Oxoglutarate + dTDP-3-amino-3,4,6-trideoxy-alpha-D-glucose  (cytosol)
   Genes: 113_130 or 113_132
2. dTDP-4-amino-4,6-dideoxy-D-glucose transaminase, EC 2.6.1.33
   CoA + 2-Oxoglutarate + dTDP-4-acetamido-4,6-dideoxy-alpha-D-glucose → Acetyl-CoA + L-Glutamate + 4,6-Dideoxy-4-oxo-dTDP-D-glucose  (cytosol)
   Genes: 113_130 or 113_132

enterobacterial common antigen biosynthesis
1. dTDP-4-amino-4,6-dideoxygalactose transaminase, EC 2.6.1.59
   2-Oxoglutarate + dTDP-4-amino-4,6-dideoxy-D-galactose → L-Glutamate + 4,6-Dideoxy-4-oxo-dTDP-D-glucose  (cytosol)
   Genes: 113_130 or 113_132
2. UDP-N-acetylglucosamine---undecaprenyl-phosphate N-acetylglucosaminephosphotransferase, EC 2.7.8.33
   UDP-N-acetyl-D-glucosamine + di-trans,poly-cis-Undecaprenylphosphate → UMP + N-acetyl-alpha-D-glucosaminyl-1-diphospho-di-trans,octa-cis-undecaprenol  (cytosol)
   Genes: 151_16

Styrene degradation
1. 2-hydroxymuconate-6-semialdehyde hydrolase, EC 3.7.1.9
   H2O + (2E,4Z)-2-hydroxy-6-oxoocta-2,4,7-trienoate → 2-oxopent-4-enoate + acrylate  (cytosol)
   Genes: 107_6

Xylene degradation
1. 2-hydroxymuconate-6-semialdehyde hydrolase, EC 3.7.1.9
   H2O + 2-hydroxy-5-methyl-6-oxohexa-2,4-dienoate → Formate + 2-Hydroxy-cis-hex-2,4-dienoate  (cytosol)
   Genes: 107_6

fluoroacetate degradation
1. haloacetate dehalogenase, EC 3.8.1.3
   Glycolate + fluoride → H2O + fluoroacetate  (cytosol)
   Genes: 73_10

Chlorocyclohexane and chlorobenzene degradation
1. haloacetate dehalogenase, EC 3.8.1.3
   H2O + chloroacetate → Glycolate + chloride  (cytosol)
   Genes: 73_10

L-tyrosine degradation IV (to 4-methylphenol)
1. 4-hydroxyphenylacetate decarboxylase, EC 4.1.1.83
   H + 4-Hydroxyphenylacetate → CO2 + 4-methylphenol  (cytosol)
   Genes: 12_19

Toluene degradation
1. benzylsuccinate synthase, EC 4.1.99.11
   Fumarate + toluene → (R)-2-benzylsuccinate  (cytosol)
   Genes: 12_19

Biosynthesis of ansamycins
1. 3-amino-5-hydroxybenzoate synthase, EC 4.2.1.140
   5-deoxy-5-amino-3-dehydroshikimate → H2O + 3-amino-5-hydroxybenzoate  (cytosol)
   Genes: 113_62 or 113_10 or 113_61

Sesquiterpenoid and triterpenoid biosynthesis
1. Amorphadiene Synhtase, EC 4.2.3.24
   trans,trans-Farnesyldiphosphate → Diphosphate + Amorphadiene  (cytosol)